purine deoxyribonucleosides degradation II in Isoalcanivorax pacificus
Subsystem of Alcanivorax-pacificus (paromita98/RECONSTRUCTION-OF-GENOME-SCALE-METABOLIC-MODEL), a genome-scale metabolic model of Isoalcanivorax pacificus. It holds 13 reactions.

1. Adenosine aminohydrolase (rxn01137_c0), EC 3.5.4.4
   H2O + H+ + Adenosine → NH3 + Inosine  (cytosol)
   KEGG R01560; MetaNetX MNXR95432

2. inosine:phosphate alpha-D-ribosyltransferase (rxn01358_c0), EC 2.4.2.1
   Phosphate + Inosine ⇌ Ribose 1-phosphate + HYXN  (cytosol)
   KEGG R01863; MetaNetX MNXR103347

3. Deoxyinosine:orthophosphate ribosyltransferase (rxn01985_c0), EC 2.4.2.1
   Phosphate + Deoxyinosine ⇌ HYXN + deoxyribose-1-phosphate  (cytosol)
   KEGG R02748; MetaNetX MNXR103348

4. Deoxyguanosine:orthophosphate ribosyltransferase (rxn01446_c0), EC 2.4.2.1
   Phosphate + Deoxyguanosine ⇌ Guanine + deoxyribose-1-phosphate  (cytosol)
   KEGG R01969; MetaNetX MNXR103346

5. guanosine:phosphate alpha-D-ribosyltransferase (rxn01548_c0), EC 2.4.2.1
   Phosphate + Guanosine ⇌ Ribose 1-phosphate + Guanine  (cytosol)
   KEGG R02147; MetaNetX MNXR103345

6. Adenosine:phosphate alpha-D-ribosyltransferase (rxn01138_c0), EC 2.4.2.1
   Phosphate + Adenosine ⇌ Adenine + Ribose 1-phosphate  (cytosol)
   KEGG R01561; MetaNetX MNXR103343

7. Deoxyadenosine:orthophosphate ribosyltransferase (rxn01859_c0), EC 2.4.2.1
   Phosphate + Deoxyadenosine ⇌ Adenine + deoxyribose-1-phosphate  (cytosol)
   KEGG R02557; MetaNetX MNXR103344

8. deoxyuridine:orthophosphate 2-deoxy-D-ribosyltransferase (rxn01799_c0), EC 2.4.2.1
   Phosphate + Deoxyuridine ⇌ Uracil + deoxyribose-1-phosphate  (cytosol)
   KEGG R02484; MetaNetX MNXR97818

9. purine-nucleoside:phosphate ribosyltransferase (rxn01684_c0), EC 2.4.2.1
   Phosphate + Nebularine ⇌ Ribose 1-phosphate + Purine  (cytosol)
   KEGG R08368; MetaNetX MNXR103350

10. N-Ribosylnicotinamide:orthophosphate ribosyltransferase (rxn01646_c0), EC 2.4.2.1
   Phosphate + N-Ribosylnicotinamide → H+ + Ribose 1-phosphate + Nicotinamide  (cytosol)
   KEGG R02294; MetaNetX MNXR103048

11. Nicotinate D-ribonucleoside:orthophosphate ribosyltransferase (rxn01647_c0), EC 2.4.2.1
   Phosphate + Nicotinate D-ribonucleoside → H+ + Ribose 1-phosphate + Niacin  (cytosol)
   KEGG R02295; MetaNetX MNXR102011

12. Xanthosine:orthophosphate ribosyltransferase (rxn01649_c0), EC 2.4.2.1
   Phosphate + Xanthosine → Ribose 1-phosphate + XAN  (cytosol)
   KEGG R02297; MetaNetX MNXR103349

13. Deoxyadenosine aminohydrolase (rxn01858_c0), EC 3.5.4.4
   H2O + H+ + Deoxyadenosine → NH3 + Deoxyinosine  (cytosol)
   KEGG R02556; MetaNetX MNXR97076